One subsystem of G2R14 (sirno/niche_expansion_data), a genome-scale metabolic model of an organism or community that the file does not name: 6 reactions and 7 genes.
The model file names no subsystems; reactions are grouped by the subsystem or pathway that their identifiers have in BiGG, VMH, KEGG or MetaCyc, so a group may be only a fragment of its pathway.

- H+ + D-Lactaldehyde + NADH <=> (R)-Propane-1,2-diol + NAD+ in the cytosol. Lacaldehyde reductase (R-propane-1,2-diol forming) (EC 1.1.1.77), encoded by SEED_fig_6666666_304744_peg_3883.
- Dihydroxyacetone phosphate => Methylglyoxal + Phosphate in the cytosol. Methylglyoxal synthase (EC 4.2.3.3), encoded by SEED_fig_6666666_304744_peg_1102 (can also be spontaneous).
- H+ + Methylglyoxal + NADPH => Acetol + NADP+ in the cytosol. Aldose reductase (methylglyoxal) (EC 1.1.1.-), encoded by SEED_fig_6666666_304744_peg_997.
- H+ + Methylglyoxal + NADPH => L-Lactaldehyde + NADP+ in the cytosol. L-Lactaldehyde:NADP+ 1-oxidoreductase (EC 1.2.1.49), encoded by SEED_fig_6666666_304744_peg_2904.
- Reduced glutathione + Methylglyoxal => (R)-S-Lactoylglutathione in the cytosol. Lactoylglutathione lyase (EC 4.4.1.5), encoded by SEED_fig_6666666_304744_peg_3039 or SEED_fig_6666666_304744_peg_357.
- H2O + (R)-S-Lactoylglutathione => Reduced glutathione + H+ + D-Lactate in the cytosol. Hydroxyacylglutathione hydrolase (EC 3.1.2.6), encoded by SEED_fig_6666666_304744_peg_3142.

Genes: SEED_fig_6666666_304744_peg_997, SEED_fig_6666666_304744_peg_3142, SEED_fig_6666666_304744_peg_2904, SEED_fig_6666666_304744_peg_3883, SEED_fig_6666666_304744_peg_3039, SEED_fig_6666666_304744_peg_357, SEED_fig_6666666_304744_peg_1102

Subsystem: Methylglyoxal Metabolism